AGORA 1.03 Clostridium difficile CD196: genome-scale metabolic model of Clostridium difficile CD196
AGORA reconstructs the metabolism of human gut microbes semi-automatically (Magnusdottir et al. 2017, PMID 27893703).

The model has 1416 reactions, 1170 metabolites and 899 genes. Metabolites by compartment: cytosol 1005, extracellular space 164, mitochondrion 1.

Subsystems (reactions, genes):
- Exchange/demand reaction: 188, 107
- Transport, extracellular: 179, 188
- Glycerophospholipid metabolism: 172, 22
- Fatty acid synthesis: 117, 9
- Nucleotide interconversion: 63, 31
- Cell wall biosynthesis: 60, 32
- Glycolysis/gluconeogenesis: 36, 43
- Valine, leucine, and isoleucine metabolism: 35, 25
- Vitamin B12 metabolism: 33, 22
- Folate metabolism: 27, 21
- Arginine and proline metabolism: 21, 38
- Glycine, serine, alanine, and threonine metabolism: 21, 24
- Ubiquinone and other terpenoid-quinone biosynthesis: 18, 0
- Citric acid cycle: 18, 16
- Methionine and cysteine metabolism: 18, 18
- Peptide metabolism: 18, 7
- Pyruvate metabolism: 17, 24
- NAD metabolism: 17, 12
- Butanoate metabolism: 16, 17
- Phenylalanine metabolism: 16, 16
- Pyrimidine synthesis: 15, 20
- Terpenoid backbone biosynthesis: 15, 11
- Pyrimidine catabolism: 15, 12
- Pentose phosphate pathway: 15, 22
- Glyoxylate and dicarboxylate metabolism: 14, 8
- Reactions with no subsystem: 13, 18
- Aminosugar metabolism: 12, 12
- Purine synthesis: 12, 11
- Histidine metabolism: 12, 11
- Starch and sucrose metabolism: 12, 15
- Lysine metabolism: 11, 14
- Tyrosine metabolism: 11, 4
- Purine catabolism: 11, 18
- Alanine and aspartate metabolism: 11, 24
- Thiamine metabolism: 11, 16
- Vitamin B2 metabolism: 11, 9
- CoA synthesis: 10, 9
- Fatty acid oxidation: 9, 7
- Propanoate metabolism: 8, 6
- Glutamate metabolism: 8, 6
- Fructose and mannose metabolism: 8, 12
- Vitamin B6 metabolism: 7, 4
- Urea cycle: 7, 7
- Pentose and glucuronate interconversions: 6, 12
- Tryptophan metabolism: 6, 7
- Heme synthesis: 6, 3
- Galactose metabolism: 5, 10
- Stickland reaction: 5, 0
- Glutathione metabolism: 4, 8
- Nucleotide salvage pathway: 4, 5
- Sulfur metabolism: 4, 4
- Cholesterol metabolism: 4, 4
- Biotin metabolism: 3, 4
- beta-Alanine metabolism: 2, 1
- Nucleotide sugar metabolism: 2, 2
- tRNA Charging: 2, 1
- Biosynthesis of siderophore group nonribosomal peptides: 2, 2
- Benzoate degradation: 2, 2
- Phosphonate and phosphinate metabolism: 1, 1
- Tetrahydrobiopterin metabolism: 1, 1
- Miscellaneous: 1, 1
- Naphthalene degradation: 1, 1
- Oxidative phosphorylation: 1, 1
- Lipoate metabolism: 1, 3
- Selenoamino acid metabolism: 1, 2
- Lipopolysaccharide biosynthesis: 1, 1
- ROS detoxification: 1, 3
- Others: 1, 1
- Unassigned: 1, 1

Biomass reaction biomass205: 0.0079397 10-Formyltetrahydrofolate + 0.0079397 2-Demethylmenaquinone 8 + 0.0079397 5-Methyltetrahydrofolate + 0.0079397 acyl carrier protein + 0.0018061 Peptidoglycan polymer (n subunits) + 0.0079397 Adenosylcobalamin + 0.0018061 Anteisoheptadecanoyllipoteichoic acid (n=24), linked, unsubstituted + 0.0018061 Anteisoheptadecanoyllipoteichoic acid (n=24), linked, N-acetyl-D-glucosamine + 0.0018061 Anteisoheptadecanoyllipoteichoic acid (n=24), linked, D-alanine substituted + 0.0018061 Anteisoheptadecanoyllipoteichoic acid (n=24), linked, glucose substituted + 0.26756 L-alanine + 0.0079397 S-Adenosyl-L-methionine + 0.1934 L-argininium(1+) + 0.14833 L-asparagine + 0.14833 L-aspartate(1-) + 41.2914 ATP + 0.0079397 calcium(2+) + 0.0079397 Chloride + 0.0085871 cardiolipin (tetraoctadecanoyl, n-C18:0) + 0.0085871 cardiolipin (14-methyl-hexadecanoyl, anteiso-C17) + 0.0085871 cardiolipin (15-methyl-hexadecanoyl, iso-C17) + 0.0079397 Coenzyme A + 0.0079397 Co2+ + 0.026124 CTP + 0.0079397 Cu2+ + 0.056954 L-cysteine + 0.013437 dATP + 0.013437 dCTP + 0.013437 dGTP + DNA replication + 0.013437 dTTP + 0.0079397 Flavin adenine dinucleotide oxidized + 0.0079397 Fe2+ + 0.0079397 Fe3+ + 0.26101 L-glutamine + 0.26101 L-glutamate(1-) + 0.40933 Glycine + 0.0018061 glycerol teichoic acid (n=45), linked, unsubstituted + 0.0018061 glycerol teichoic acid (n=45), linked, D-ala substituted + 0.0018061 glycerol teichoic acid (n=45), linked, glucose substituted + 0.0079397 Reduced glutathione + 0.042403 GTP + 37.16 Water + 0.081948 L-histidine + 0.0018061 Isoheptadecanoyllipoteichoic acid (n=24), linked, unsubstituted + 0.0018061 Isoheptadecanoyllipoteichoic acid (n=24), linked, N-acetyl-D-glucosamine + 0.0018061 Isoheptadecanoyllipoteichoic acid (n=24), linked, D-alanine substituted + 0.0018061 Isoheptadecanoyllipoteichoic acid (n=24), linked, glucose substituted + 0.27043 L-isoleucine + 0.0079397 potassium + 0.34746 L-leucine + 0.3237 L-lysinium(1+) + 0.1135 L-methionine + 0.0079397 magnesium + 0.0079397 Mn2+ + 0.0079397 Menaquinone 8 + 0.0079397 Nicotinamide adenine dinucleotide + 0.0079397 Nicotinamide adenine dinucleotide phosphate + 0.0085871 phosphatidylethanolamine (dioctadecanoyl, n-C18:0) + 0.0085871 Phosphatidylethanolamine (14-methyl-hexadecanoyl, anteiso-C17) + 0.0085871 Phosphatidylethanolamine (15-methyl-hexadecanoyl, iso-C17) + 0.0085871 Phosphatidylglycerol (dioctadecanoyl, n-C18:0) + 0.0085871 Phosphatidylglycerol (14-methyl-hexadecanoyl, anteiso-C17) + 0.0085871 Phosphatidylglycerol (15-methyl-hexadecanoyl, iso-C17) + 0.17619 L-phenylalanine + 0.0079397 Protoheme + 0.16103 L-proline + Protein biosynthesis + 0.0079397 Putrescine + 0.0079397 Pyridoxal 5-phosphate + 0.0079397 Ubiquinone-8 + 0.0079397 Riboflavin + RNA transcription + 0.21675 L-serine + 0.0079397 Siroheme + 0.0079397 sulfate + 0.0079397 Spermidine + 0.0018061 Stearoyllipoteichoic acid (n=24), linked, unsubstituted + 0.0018061 Stearoyllipoteichoic acid (n=24), linked, N-acetyl-D-glucosamine + 0.0018061 Stearoyllipoteichoic acid (n=24), linked, D-alanine substituted + 0.0018061 Stearoyllipoteichoic acid (n=24), linked, glucose substituted + 0.0018061 minor teichoic acid (acetylgalactosamine glucose phosphate, n=30) + 0.0079397 5,6,7,8-Tetrahydrofolate + 0.0079397 Thiamine diphosphate + 0.18684 L-threonine + 0.054496 L-tryptophan + 0.11104 L-tyrosine + 0.0018061 Undecaprenyl diphosphate + 0.028225 UTP + 0.30772 L-valine + 0.0079397 Zinc => 0.0072242 Peptidoglycan polymer (n-1 subunits) + 41.257 ADP + 0.0079397 apoprotein + Produced biomass + 0.0079397 Cobinamide + 0.0079397 5,6-Dimethylbenzimidazole + 41.257 proton + 41.2491 hydrogenphosphate + 0.18489 Diphosphate